# Terpenoid backbone biosynthesis - Actinoalloteichus sp. AHMU CJ021
KEGG pathway acta00900
Organism: Actinoalloteichus sp. AHMU CJ021 (Prokaryotes > Bacteria > Actinomycetota > Actinoalloteichus)
Genes are placed on KEGG's reference pathway by orthology. The organism may not use every step.
Only part of this genome's gene assignments is listed here.
Class: Metabolism > Metabolism of terpenoids and polyketides

[Reactions]
Acetyl-CoA <=> Acetoacetyl-CoA. 2 Acetyl-CoA <=> CoA + Acetoacetyl-CoA (R00238, EC 2.3.1.9). Catalysed by acetyl-CoA C-acetyltransferase: C1701_01320, C1701_07900, C1701_16460, C1701_17845.
D-Glyceraldehyde 3-phosphate + Pyruvate <=> 1-Deoxy-D-xylulose 5-phosphate. Pyruvate + D-Glyceraldehyde 3-phosphate <=> 1-Deoxy-D-xylulose 5-phosphate + CO2 (R05636, EC 2.2.1.7). Catalysed by 1-deoxy-D-xylulose-5-phosphate synthase: dxs (C1701_04775).
4-(Cytidine 5'-diphospho)-2-C-methyl-D-erythritol => 2-Phospho-4-(cytidine 5'-diphospho)-2-C-methyl-D-erythritol. 4-(Cytidine 5'-diphospho)-2-C-methyl-D-erythritol + ATP <=> 2-Phospho-4-(cytidine 5'-diphospho)-2-C-methyl-D-erythritol + ADP (R05634, EC 2.7.1.148). Catalysed by 4-diphosphocytidyl-2-C-methyl-D-erythritol kinase: C1701_08185.
2-Phospho-4-(cytidine 5'-diphospho)-2-C-methyl-D-erythritol => 2-C-Methyl-D-erythritol 2,4-cyclodiphosphate. 2-Phospho-4-(cytidine 5'-diphospho)-2-C-methyl-D-erythritol <=> 2-C-Methyl-D-erythritol 2,4-cyclodiphosphate + CMP (R05637, EC 4.6.1.12). Catalysed by 2-C-methyl-D-erythritol 2,4-cyclodiphosphate synthase: C1701_09320.
Geranyl diphosphate + Isopentenyl diphosphate => 2-cis,6-trans-Farnesyl diphosphate. Geranyl diphosphate + Isopentenyl diphosphate <=> 2-cis,6-trans-Farnesyl diphosphate + Diphosphate (R08528, EC 2.5.1.68). Catalysed by short-chain Z-isoprenyl diphosphate synthase: C1701_07815, C1701_21865.
trans,trans-Farnesyl diphosphate => di-trans,poly-cis-Undecaprenyl diphosphate. trans,trans-Farnesyl diphosphate + 8 Isopentenyl diphosphate <=> di-trans,poly-cis-Undecaprenyl diphosphate + 8 Diphosphate (R06447, EC 2.5.1.31). Catalysed by undecaprenyl diphosphate synthase: C1701_18925.

[Modules complete in this genome]
C5 isoprenoid biosynthesis, non-mevalonate pathway (M00096)
